Biosynthesis of cofactors - Pseudomonas sp. ML2-2023-6
KEGG pathway psmz01240
Organism: Pseudomonas sp. ML2-2023-6 (Prokaryotes > Bacteria > other Gammaproteobacteria > Pseudomonas)
Genes are placed on KEGG's reference pathway by orthology. The organism may not use every step.
Only part of this genome's gene assignments is listed here.
Class: Pathway map

## Heme biosynthesis, plants and bacteria, glutamate => heme (module M00121, complete in this genome)
Step 1: L-Glutamate => L-Glutamyl-tRNA(Glu). tRNA(Glu) + L-Glutamate + ATP <=> L-Glutamyl-tRNA(Glu) + Diphosphate + AMP (R05578, EC 6.1.1.17). Catalysed by glutamyl-tRNA synthetase: gltX (V6L79_12180).
Step 2: L-Glutamyl-tRNA(Glu) => (S)-4-Amino-5-oxopentanoate. L-Glutamyl-tRNA(Glu) + NADPH + H+ <=> (S)-4-Amino-5-oxopentanoate + tRNA(Glu) + NADP+ (R04109, EC 1.2.1.70). Catalysed by glutamyl-tRNA reductase: hemA (V6L79_23630).
Step 3: (S)-4-Amino-5-oxopentanoate => 5-Aminolevulinate. 5-Aminolevulinate <=> (S)-4-Amino-5-oxopentanoate (R02272, EC 5.4.3.8). Catalysed by glutamate-1-semialdehyde 2,1-aminomutase: hemL (V6L79_06170).
Step 4: 5-Aminolevulinate => Porphobilinogen. 2 5-Aminolevulinate <=> Porphobilinogen + 2 H2O (R00036, EC 4.2.1.24). Catalysed by porphobilinogen synthase: hemB (V6L79_15300).
Step 5: Porphobilinogen => Hydroxymethylbilane. 4 Porphobilinogen + H2O <=> Hydroxymethylbilane + 4 Ammonia (R00084, EC 2.5.1.61). Catalysed by hydroxymethylbilane synthase: hemC (V6L79_02340).
Step 6: Hydroxymethylbilane => Uroporphyrinogen III. Reaction R03165.
Step 7: Uroporphyrinogen III => Coproporphyrinogen III. Uroporphyrinogen III <=> Coproporphyrinogen III + 4 CO2 (R03197, EC 4.1.1.37). Catalysed by uroporphyrinogen decarboxylase: hemE (V6L79_01315).
Step 8: Coproporphyrinogen III => Protoporphyrinogen IX. Coproporphyrinogen III + Oxygen <=> Protoporphyrinogen IX + 2 CO2 + 2 H2O (R03220, EC 1.3.3.3). Catalysed by coproporphyrinogen III oxidase: hemF (V6L79_03230). Alternatively: Coproporphyrinogen III + 2 S-Adenosyl-L-methionine <=> Protoporphyrinogen IX + 2 CO2 + 2 L-Methionine + 2 5'-Deoxyadenosine (R06895, EC 1.3.98.3). Catalysed by oxygen-independent coproporphyrinogen III oxidase: hemN (V6L79_11895).
Step 9: Protoporphyrinogen IX => Protoporphyrin. Protoporphyrinogen IX + 3 Acceptor <=> Protoporphyrin + 3 Reduced acceptor (R12605, EC 1.3.99.-). Catalysed by protoporphyrinogen IX oxidase: hemJ (V6L79_05435).
Step 10: Protoporphyrin => Heme. Protoporphyrin + Fe2+ <=> Heme + 2 H+ (R00310, EC 4.98.1.1). Catalysed by protoporphyrin/coproporphyrin ferrochelatase: hemH (V6L79_23545).

## Cobalamin biosynthesis, cobyrinate a,c-diamide => cobalamin (module M00122, complete in this genome)
Step 1: Cob(II)yrinate a,c diamide => Adenosyl cobyrinate a,c diamide. 2 ATP + 2 Cob(II)yrinate a,c diamide + [Reduced NADPH---hemoprotein reductase] <=> 2 Triphosphate + 2 Adenosyl cobyrinate a,c diamide + [Oxidized NADPH---hemoprotein reductase] (R12184, EC 2.5.1.17). Catalysed by cob(I)alamin adenosyltransferase: cobO (V6L79_09140).
Step 2: Adenosyl cobyrinate a,c diamide => Adenosyl cobyrinate hexaamide. Reaction R05225.
Step 3: Adenosyl cobyrinate hexaamide => Adenosyl cobinamide. ATP + Adenosyl cobyrinate hexaamide + (R)-1-Aminopropan-2-ol <=> ADP + Orthophosphate + Adenosyl cobinamide (R07302, EC 6.3.1.10). Catalysed by cobalamin biosynthesis protein CobC: cobD (V6L79_09160); adenosylcobinamide-phosphate synthase: cbiB (V6L79_09155).
Step 4: Adenosyl cobinamide => Adenosyl cobinamide phosphate. Adenosyl cobinamide + ATP <=> Adenosyl cobinamide phosphate + ADP (R05221, EC 2.7.1.156). Catalysed by adenosylcobinamide kinase / adenosylcobinamide-phosphate guanylyltransferase: cobU (V6L79_09170). Alternatively: Adenosyl cobinamide + GTP <=> Adenosyl cobinamide phosphate + GDP (R06558, EC 2.7.1.156). Catalysed by adenosylcobinamide kinase / adenosylcobinamide-phosphate guanylyltransferase: cobU.
- Alternative to steps 3-4: Adenosyl cobyrinate hexaamide => Adenosyl cobinamide phosphate. Adenosyl cobyrinate hexaamide + D-1-Aminopropan-2-ol O-phosphate + ATP <=> Adenosyl cobinamide phosphate + ADP + Orthophosphate (R06529, EC 6.3.1.10). Catalysed by cobalamin biosynthesis protein CobC: cobD; adenosylcobinamide-phosphate synthase: cbiB.
Step 5: Adenosyl cobinamide phosphate => Adenosine-GDP-cobinamide. Adenosyl cobinamide phosphate + GTP <=> Adenosine-GDP-cobinamide + Diphosphate (R05222, EC 2.7.7.62). Catalysed by adenosylcobinamide kinase / adenosylcobinamide-phosphate guanylyltransferase: cobU.
Step 6: New starting compound: Dimethylbenzimidazole => N1-(5-Phospho-alpha-D-ribosyl)-5,6-dimethylbenzimidazole. Nicotinate D-ribonucleotide + Dimethylbenzimidazole <=> Nicotinate + N1-(5-Phospho-alpha-D-ribosyl)-5,6-dimethylbenzimidazole + H+ (R04148, EC 2.4.2.21). Catalysed by nicotinate-nucleotide--dimethylbenzimidazole phosphoribosyltransferase: cobT (V6L79_09175).
Step 7: N1-(5-Phospho-alpha-D-ribosyl)-5,6-dimethylbenzimidazole => alpha-Ribazole. N1-(5-Phospho-alpha-D-ribosyl)-5,6-dimethylbenzimidazole + H2O <=> alpha-Ribazole + Orthophosphate (R04594, EC 3.1.3.73). Catalysed by alpha-ribazole phosphatase: cobC (V6L79_09180).
Step 8: Adenosine-GDP-cobinamide + alpha-Ribazole => Cobamide coenzyme. Reaction R05223.

## Pyridoxal phosphate biosynthesis, erythrose-4P => pyridoxal-P (module M00124, complete in this genome)
Step 1: D-Erythrose 4-phosphate <=> 4-Phospho-D-erythronate. D-Erythrose 4-phosphate + NAD+ + H2O <=> 4-Phospho-D-erythronate + NADH + H+ (R01825, EC 1.2.1.72). Catalysed by D-erythrose 4-phosphate dehydrogenase: epd (V6L79_04790).
Step 2: 4-Phospho-D-erythronate <=> 2-Oxo-3-hydroxy-4-phosphobutanoate. 4-Phospho-D-erythronate + NAD+ <=> 2-Oxo-3-hydroxy-4-phosphobutanoate + NADH + H+ (R04210, EC 1.1.1.290). Catalysed by erythronate-4-phosphate dehydrogenase: pdxB (V6L79_12020).
Step 3: 2-Oxo-3-hydroxy-4-phosphobutanoate <=> O-Phospho-4-hydroxy-L-threonine. O-Phospho-4-hydroxy-L-threonine + 2-Oxoglutarate <=> 2-Oxo-3-hydroxy-4-phosphobutanoate + L-Glutamate (R05085, EC 2.6.1.52). Catalysed by phosphoserine aminotransferase: serC (V6L79_11685).
Step 4: O-Phospho-4-hydroxy-L-threonine => 2-Amino-3-oxo-4-phosphonooxybutyrate. O-Phospho-4-hydroxy-L-threonine + NAD+ <=> 2-Amino-3-oxo-4-phosphonooxybutyrate + NADH + H+ (R05681, EC 1.1.1.262). Catalysed by 4-hydroxythreonine-4-phosphate dehydrogenase: pdxA (V6L79_05290).
Step 5: 2-Amino-3-oxo-4-phosphonooxybutyrate => 3-Amino-2-oxopropyl phosphate. 2-Amino-3-oxo-4-phosphonooxybutyrate <=> 3-Amino-2-oxopropyl phosphate + CO2 (R07406, EC 1.1.1.262). Catalysed by 4-hydroxythreonine-4-phosphate dehydrogenase: pdxA.
Step 6: 3-Amino-2-oxopropyl phosphate => Pyridoxine phosphate. 3-Amino-2-oxopropyl phosphate + 1-Deoxy-D-xylulose 5-phosphate <=> Pyridoxine phosphate + Orthophosphate + 2 H2O (R05838, EC 2.6.99.2). Catalysed by pyridoxine 5-phosphate synthase: pdxJ (V6L79_22820).
Step 7: Pyridoxine phosphate => Pyridoxal phosphate. Pyridoxine phosphate + Oxygen <=> Hydrogen peroxide + Pyridoxal phosphate (R00278, EC 1.4.3.5). Catalysed by pyridoxamine 5'-phosphate oxidase: pdxH (V6L79_08435).

## Pimeloyl-ACP biosynthesis, BioC-BioH pathway, malonyl-ACP => pimeloyl-ACP (module M00572, complete in this genome)
Step 1: Malonyl-[acyl-carrier protein] => Malonyl-[acp] methyl ester. S-Adenosyl-L-methionine + Malonyl-[acyl-carrier protein] <=> S-Adenosyl-L-homocysteine + Malonyl-[acp] methyl ester (R09543, EC 2.1.1.197). Catalysed by malonyl-CoA O-methyltransferase: bioC (V6L79_05120).
Step 2: Malonyl-[acp] methyl ester => 3-Ketoglutaryl-[acp] methyl ester. Malonyl-[acp] methyl ester + Malonyl-[acyl-carrier protein] <=> 3-Ketoglutaryl-[acp] methyl ester + CO2 + Acyl-carrier protein (R10115, EC 2.3.1.179, 2.3.1.41). Catalysed by 3-oxoacyl-[acyl-carrier-protein] synthase I: fabB (V6L79_19960); 3-oxoacyl-[acyl-carrier-protein] synthase II: fabF (V6L79_18160).
Step 3: 3-Ketoglutaryl-[acp] methyl ester => 3-Hydroxyglutaryl-[acp] methyl ester. Reaction R10116.
Step 4: 3-Hydroxyglutaryl-[acp] methyl ester => Enoylglutaryl-[acp] methyl ester. 3-Hydroxyglutaryl-[acp] methyl ester <=> Enoylglutaryl-[acp] methyl ester + H2O (R10117, EC 4.2.1.59). Catalysed by 3-hydroxyacyl-[acyl-carrier-protein] dehydratase: fabZ (V6L79_22355).
Step 5: Enoylglutaryl-[acp] methyl ester => Glutaryl-[acp] methyl ester. Enoylglutaryl-[acp] methyl ester + NADPH + H+ <=> Glutaryl-[acp] methyl ester + NADP+ (R10118, EC 1.3.1.10). Catalysed by enoyl-[acyl-carrier protein] reductase I: fabI (V6L79_20435).
Step 6: Glutaryl-[acp] methyl ester => 3-Ketopimeloyl-[acp] methyl ester. Glutaryl-[acp] methyl ester + Malonyl-[acyl-carrier protein] <=> 3-Ketopimeloyl-[acp] methyl ester + CO2 + Acyl-carrier protein (R10119, EC 2.3.1.179, 2.3.1.41). Catalysed by 3-oxoacyl-[acyl-carrier-protein] synthase I: fabB; 3-oxoacyl-[acyl-carrier-protein] synthase II: fabF.
Step 7: 3-Ketopimeloyl-[acp] methyl ester => 3-Hydroxypimeloyl-[acp] methyl ester. Reaction R10120.
Step 8: 3-Hydroxypimeloyl-[acp] methyl ester => Enoylpimeloyl-[acp] methyl ester. 3-Hydroxypimeloyl-[acp] methyl ester <=> Enoylpimeloyl-[acp] methyl ester + H2O (R10121, EC 4.2.1.59). Catalysed by 3-hydroxyacyl-[acyl-carrier-protein] dehydratase: fabZ.
Step 9: Enoylpimeloyl-[acp] methyl ester => Pimeloyl-[acyl-carrier protein] methyl ester. Enoylpimeloyl-[acp] methyl ester + NADPH + H+ <=> Pimeloyl-[acyl-carrier protein] methyl ester + NADP+ (R10122, EC 1.3.1.10). Catalysed by enoyl-[acyl-carrier protein] reductase I: fabI.
Step 10: Pimeloyl-[acyl-carrier protein] methyl ester => Pimeloyl-[acyl-carrier protein]. Reaction R09725.

## Ubiquinone biosynthesis, prokaryotes, chorismate (+ polyprenyl-PP) => ubiquinol (module M00117, complete in this genome)
Step 1: Chorismate <=> 4-Hydroxybenzoate. Reaction R01302.
Step 2: 4-Hydroxybenzoate + all-trans-Polyprenyl diphosphate => 4-Hydroxy-3-polyprenylbenzoate. all-trans-Polyprenyl diphosphate + 4-Hydroxybenzoate <=> 4-Hydroxy-3-polyprenylbenzoate + Diphosphate (R05000, EC 2.5.1.39). Catalysed by 4-hydroxybenzoate polyprenyltransferase: ubiA (V6L79_03980).
Step 3: 4-Hydroxy-3-polyprenylbenzoate => 2-Polyprenylphenol. 2-Polyprenylphenol + CO2 <=> 4-Hydroxy-3-polyprenylbenzoate (R04985, EC 4.1.1.98). Catalysed by 4-hydroxy-3-polyprenylbenzoate decarboxylase: ubiD (V6L79_02215); flavin prenyltransferase: ubiX (V6L79_05975).
Step 4: 2-Polyprenylphenol => 2-Polyprenyl-6-hydroxyphenol. Reaction R08768.
Step 5: 2-Polyprenyl-6-hydroxyphenol => 2-Polyprenyl-6-methoxyphenol. 2-Polyprenyl-6-hydroxyphenol + S-Adenosyl-L-methionine <=> 2-Polyprenyl-6-methoxyphenol + S-Adenosyl-L-homocysteine (R08769, EC 2.1.1.222). Catalysed by 2-polyprenyl-6-hydroxyphenyl methylase / 3-demethylubiquinone-9 3-methyltransferase: ubiG (V6L79_11665).
Step 6: 2-Polyprenyl-6-methoxyphenol => 2-Methoxy-6-all-trans-polyprenyl-1,4-benzoquinol. 2-Polyprenyl-6-methoxyphenol + Oxygen <=> 2-Methoxy-6-all-trans-polyprenyl-1,4-benzoquinol + H2O (R12658, EC 1.14.13.-). Catalysed by 2-octaprenyl-6-methoxyphenol hydroxylase: ubiH (V6L79_02125).
Step 7: 2-Methoxy-6-all-trans-polyprenyl-1,4-benzoquinol => 5-Methoxy-2-methyl-3-(all-trans-polyprenyl)benzene-1,4-diol. S-Adenosyl-L-methionine + 2-Methoxy-6-all-trans-polyprenyl-1,4-benzoquinol <=> S-Adenosyl-L-homocysteine + 5-Methoxy-2-methyl-3-(all-trans-polyprenyl)benzene-1,4-diol (R09737, EC 2.1.1.201). Catalysed by demethylmenaquinone methyltransferase / 2-methoxy-6-polyprenyl-1,4-benzoquinol methylase: ubiE (V6L79_01435).
Step 8: 5-Methoxy-2-methyl-3-(all-trans-polyprenyl)benzene-1,4-diol => 3-Demethylubiquinol. Reaction R12067.
Step 9: 3-Demethylubiquinol => Ubiquinol. S-Adenosyl-L-methionine + 3-Demethylubiquinol <=> S-Adenosyl-L-homocysteine + Ubiquinol (R12657, EC 2.1.1.64). Catalysed by 2-polyprenyl-6-hydroxyphenyl methylase / 3-demethylubiquinone-9 3-methyltransferase: ubiG.

## NAD biosynthesis, aspartate => quinolinate => NAD (module M00115, complete in this genome)
Step 1: L-Aspartate => Iminoaspartate. L-Aspartate + Oxygen <=> Iminoaspartate + Hydrogen peroxide (R00481, EC 1.4.3.16). Catalysed by L-aspartate oxidase: nadB (V6L79_21950).
Step 2: Iminoaspartate => Quinolinate. Quinolinate + 2 H2O + Orthophosphate <=> Iminoaspartate + Glycerone phosphate (R04292, EC 2.5.1.72). Catalysed by quinolinate synthase: nadA (V6L79_20585).
Step 3: Quinolinate => Nicotinate D-ribonucleotide. Nicotinate D-ribonucleotide + Diphosphate + CO2 <=> Quinolinate + 5-Phospho-alpha-D-ribose 1-diphosphate (R03348, EC 2.4.2.19). Catalysed by nicotinate-nucleotide pyrophosphorylase (carboxylating): nadC (V6L79_06905).
Step 4: Nicotinate D-ribonucleotide => Deamino-NAD+. ATP + Nicotinate D-ribonucleotide <=> Diphosphate + Deamino-NAD+ (R03005, EC 2.7.7.18). Catalysed by nicotinate-nucleotide adenylyltransferase: nadD (V6L79_06025).
Step 5: Deamino-NAD+ => NAD+. ATP + Deamino-NAD+ + Ammonia <=> AMP + Diphosphate + NAD+ (R00189, EC 6.3.1.5). Catalysed by NAD+ synthase: nadE (V6L79_00675).

## Biotin biosynthesis, pimeloyl-ACP/CoA => biotin (module M00123, complete in this genome)
Step 1: Pimeloyl-[acyl-carrier protein] => 8-Amino-7-oxononanoate. Pimeloyl-[acyl-carrier protein] + L-Alanine <=> 8-Amino-7-oxononanoate + Acyl-carrier protein + CO2 (R10124, EC 2.3.1.47). Catalysed by 8-amino-7-oxononanoate synthase: bioF (V6L79_05110).
Step 2: New starting compound: Pimeloyl-CoA => 8-Amino-7-oxononanoate. Pimeloyl-CoA + L-Alanine <=> 8-Amino-7-oxononanoate + CoA + CO2 (R03210, EC 2.3.1.47). Catalysed by 8-amino-7-oxononanoate synthase: bioF.
Step 3: 8-Amino-7-oxononanoate => 7,8-Diaminononanoate. Reaction R03231.
Step 4: 7,8-Diaminononanoate => Dethiobiotin. ATP + 7,8-Diaminononanoate + CO2 <=> ADP + Orthophosphate + Dethiobiotin (R03182, EC 6.3.3.3). Catalysed by dethiobiotin synthetase: bioD (V6L79_05125).
Step 5: Dethiobiotin => Biotin. Dethiobiotin + Sulfur donor + 2 S-Adenosyl-L-methionine + 2 e- + 2 H+ <=> Biotin + 2 L-Methionine + 2 5'-Deoxyadenosine (R01078, EC 2.8.1.6). Catalysed by biotin synthase: bioB (V6L79_05105).

## Lipoic acid biosynthesis, plants and bacteria, octanoyl-ACP => dihydrolipoyl-E2/H (module M00881, complete in this genome)
Step 1: Octanoyl-[acp] => [Lipoyl-carrier protein E2]-N6-octanoyl-L-lysine. Octanoyl-[acp] + Lipoyl-carrier protein E2 <=> [Lipoyl-carrier protein E2]-N6-octanoyl-L-lysine + Acyl-carrier protein (R12427, EC 2.3.1.181). Catalysed by lipoyl(octanoyl) transferase: lipB (V6L79_06070).
Step 2: [Lipoyl-carrier protein E2]-N6-octanoyl-L-lysine => Enzyme N6-(dihydrolipoyl)lysine. [Lipoyl-carrier protein E2]-N6-octanoyl-L-lysine + [Fe-S] cluster scaffold protein carrying a [4Fe-4S]2+ cluster + 2 S-Adenosyl-L-methionine + 2 Reduced [2Fe-2S] ferredoxin + 8 H+ <=> Enzyme N6-(dihydrolipoyl)lysine + [Fe-S] cluster scaffold protein + 2 Hydrogen sulfide + 4 Fe2+ + 2 L-Methionine + 2 5'-Deoxyadenosine + 2 Oxidized [2Fe-2S] ferredoxin (R12423, EC 2.8.1.8). Catalysed by lipoyl synthase: lipA (V6L79_06075).
Step 3: From the substrate of step 1: Octanoyl-[acp] => [Glycine cleavage system H]-N6-octanoyl-L-lysine. Octanoyl-[acp] + Glycine cleavage system H <=> [Glycine cleavage system H]-N6-octanoyl-L-lysine + Acyl-carrier protein (R12428, EC 2.3.1.181). Catalysed by lipoyl(octanoyl) transferase: lipB.
Step 4: [Glycine cleavage system H]-N6-octanoyl-L-lysine => Dihydrolipoylprotein. [Glycine cleavage system H]-N6-octanoyl-L-lysine + [Fe-S] cluster scaffold protein carrying a [4Fe-4S]2+ cluster + 2 S-Adenosyl-L-methionine + 2 Reduced [2Fe-2S] ferredoxin + 8 H+ <=> Dihydrolipoylprotein + [Fe-S] cluster scaffold protein + 2 Hydrogen sulfide + 4 Fe2+ + 2 L-Methionine + 2 5'-Deoxyadenosine + 2 Oxidized [2Fe-2S] ferredoxin (R12424, EC 2.8.1.8). Catalysed by lipoyl synthase: lipA.

## Adenine ribonucleotide biosynthesis, IMP => ADP,ATP (module M00049, complete in this genome)
Step 1: IMP => N6-(1,2-Dicarboxyethyl)-AMP. Reaction R01135.
Step 2: N6-(1,2-Dicarboxyethyl)-AMP => AMP. N6-(1,2-Dicarboxyethyl)-AMP <=> Fumarate + AMP (R01083, EC 4.3.2.2). Catalysed by adenylosuccinate lyase: purB (V6L79_11460).
Step 3: AMP => ADP. ATP + AMP <=> 2 ADP (R00127, EC 2.7.4.3). Catalysed by adenylate kinase: adk (V6L79_22540).
Step 4: ADP => ATP. ATP + NDP <=> ADP + Nucleoside triphosphate (R00331, EC 2.7.4.6). Catalysed by nucleoside-diphosphate kinase: ndk (V6L79_07845).

## Glutathione biosynthesis, glutamate => glutathione (module M00118, complete in this genome)
Step 1: L-Glutamate => gamma-L-Glutamyl-L-cysteine. ATP + L-Glutamate + L-Cysteine <=> ADP + Orthophosphate + gamma-L-Glutamyl-L-cysteine (R00894, EC 6.3.2.2). Catalysed by glutamate---cysteine ligase: gshA (V6L79_01625).
Step 2: gamma-L-Glutamyl-L-cysteine => Glutathione. ATP + gamma-L-Glutamyl-L-cysteine + Glycine <=> ADP + Orthophosphate + Glutathione (R00497, EC 6.3.2.3). Catalysed by glutathione synthase: gshB (V6L79_04625).

## Siroheme biosynthesis, glutamyl-tRNA => siroheme (module M00846, partly present)
Step 1: L-Glutamyl-tRNA(Glu) => (S)-4-Amino-5-oxopentanoate. Reaction R04109 (hemA), as in step 2 of module M00121.
Step 2: (S)-4-Amino-5-oxopentanoate => 5-Aminolevulinate. Reaction R02272 (hemL), as in step 3 of module M00121.
Step 3: 5-Aminolevulinate => Porphobilinogen. Reaction R00036 (hemB), as in step 4 of module M00121.
Step 4: Porphobilinogen => Hydroxymethylbilane. Reaction R00084 (hemC), as in step 5 of module M00121.
Step 5: Hydroxymethylbilane => Uroporphyrinogen III. Reaction R03165.
Step 6: Uroporphyrinogen III => Precorrin 2. 2 S-Adenosyl-L-methionine + Uroporphyrinogen III <=> 2 S-Adenosyl-L-homocysteine + Precorrin 2 (R03194, EC 2.1.1.107). Catalysed by uroporphyrin-III C-methyltransferase / precorrin-2 dehydrogenase / sirohydrochlorin ferrochelatase: cysG (V6L79_11560); uroporphyrin-III C-methyltransferase: cobA (V6L79_24485); uroporphyrin-III C-methyltransferase: V6L79_02330.
Step 7: Precorrin 2 => Sirohydrochlorin. Precorrin 2 + NAD+ <=> Sirohydrochlorin + NADH + H+ (R03947, EC 1.3.1.76). Catalysed by uroporphyrin-III C-methyltransferase / precorrin-2 dehydrogenase / sirohydrochlorin ferrochelatase: cysG.
Step 8: Sirohydrochlorin => Siroheme. Siroheme + 2 H+ <=> Fe2+ + Sirohydrochlorin (R02864, EC 4.99.1.4). Catalysed by uroporphyrin-III C-methyltransferase / precorrin-2 dehydrogenase / sirohydrochlorin ferrochelatase: cysG.

## Cobalamin biosynthesis, aerobic, uroporphyrinogen III => precorrin 2 => cobyrinate a,c-diamide (module M00925, partly present)
Step 1: Uroporphyrinogen III => Precorrin 2. Reaction R03194 (cysG, cobA, V6L79_02330), as in step 6 of module M00846.
Step 2: Precorrin 2 => Precorrin 3A. Reaction R03948.
Step 3: Precorrin 3A => Precorrin 3B. Precorrin 3A + Oxygen + NADH + H+ <=> Precorrin 3B + NAD+ + H2O (R05217, EC 1.14.13.83). Catalysed by precorrin-3B synthase: cobG (V6L79_00400).
Step 4: Precorrin 3B => Precorrin 4. S-Adenosyl-L-methionine + Precorrin 3B <=> S-Adenosyl-L-homocysteine + Precorrin 4 (R05180, EC 2.1.1.131). Catalysed by cobalt-precorrin 5A hydrolase / cobalt-factor III methyltransferase / precorrin-3B C17-methyltransferase: cobJ (V6L79_00385).
Step 5: Precorrin 4 => Precorrin 5. S-Adenosyl-L-methionine + Precorrin 4 <=> S-Adenosyl-L-homocysteine + Precorrin 5 (R05181, EC 2.1.1.133). Catalysed by precorrin-4/cobalt-precorrin-4 C11-methyltransferase: cobM (V6L79_14495).
Step 6: Precorrin 5 => Precorrin 6X. Precorrin 6X + Acetate + S-Adenosyl-L-homocysteine <=> Precorrin 5 + S-Adenosyl-L-methionine + H2O (R05219, EC 2.1.1.152). Catalysed by precorrin-6A synthase: cobF (V6L79_14910).
Step 7: Precorrin 6X => Precorrin 6Y. Reaction R05150.
Step 8: Precorrin 6Y => Precorrin 8X. 2 S-Adenosyl-L-methionine + Precorrin 6Y <=> 2 S-Adenosyl-L-homocysteine + Precorrin 8X + CO2 (R05149, EC 2.1.1.132). Catalysed by precorrin-6B C5,15-methyltransferase / cobalt-precorrin-6B C5,C15-methyltransferase: cbiE (V6L79_00415).
Step 9: Precorrin 8X => Hydrogenobyrinate. Reaction R05177.
Step 10: Hydrogenobyrinate => Hydrogenobyrinate a,c diamide. Reaction R05224.
Step 11: Hydrogenobyrinate a,c diamide => Cob(II)yrinate a,c diamide. Hydrogenobyrinate a,c diamide + Cobalt ion + ATP + H2O <=> Cob(II)yrinate a,c diamide + Orthophosphate + ADP + H+ (R05227, EC 6.6.1.2). Catalysed by cobaltochelatase CobN: cobN (V6L79_14925).

## Thiamine biosynthesis, prokaryotes, AIR (+ DXP/glycine) => TMP/TPP (module M00895, partly present)
Step 1: Sulfur-carrier protein => Adenylyl-[sulfur-carrier protein]. Reaction R07459.
Step 2: Adenylyl-[sulfur-carrier protein] => Thiocarboxy-[sulfur-carrier protein]. [Enzyme]-S-sulfanylcysteine + Adenylyl-[sulfur-carrier protein] + Reduced acceptor <=> AMP + Thiocarboxy-[sulfur-carrier protein] + [Enzyme]-cysteine + Acceptor (R07461, EC 2.8.1.4). Catalysed by tRNA uracil 4-sulfurtransferase: thiI (V6L79_01680).
Step 3: New starting compound: Glycine => Iminoglycine. Glycine + Oxygen <=> Iminoglycine + Hydrogen peroxide (R07463, EC 1.4.3.19). Catalysed by glycine oxidase: thiO (V6L79_06780).
Step 4: 1-Deoxy-D-xylulose 5-phosphate + Iminoglycine + Thiocarboxy-[sulfur-carrier protein] => 2-[(2R,5Z)-2-Carboxy-4-methylthiazol-5(2H)-ylidene]ethyl phosphate. Reaction R10247.
Step 5: 2-[(2R,5Z)-2-Carboxy-4-methylthiazol-5(2H)-ylidene]ethyl phosphate => 2-(2-Carboxy-4-methylthiazol-5-yl)ethyl phosphate. Reaction R09977.
Step 6: New starting compound: Aminoimidazole ribotide => 4-Amino-2-methyl-5-(phosphooxymethyl)pyrimidine. Aminoimidazole ribotide + S-Adenosyl-L-methionine <=> 4-Amino-2-methyl-5-(phosphooxymethyl)pyrimidine + 5'-Deoxyadenosine + L-Methionine + Formate + CO (R03472, EC 4.1.99.17). Catalysed by phosphomethylpyrimidine synthase: thiC (V6L79_00930).
Step 7: 4-Amino-2-methyl-5-(phosphooxymethyl)pyrimidine => 4-Amino-5-hydroxymethyl-2-methylpyrimidine diphosphate. Reaction R04509.
Step 8: 4-Amino-5-hydroxymethyl-2-methylpyrimidine diphosphate + 2-(2-Carboxy-4-methylthiazol-5-yl)ethyl phosphate => Thiamin monophosphate. 4-Amino-5-hydroxymethyl-2-methylpyrimidine diphosphate + 2-(2-Carboxy-4-methylthiazol-5-yl)ethyl phosphate <=> Thiamin monophosphate + Diphosphate + CO2 (R10712, EC 2.5.1.3). Catalysed by thiamine-phosphate pyrophosphorylase: thiE (V6L79_06175).
Step 9: Thiamin monophosphate => Thiamin diphosphate. ATP + Thiamin monophosphate <=> ADP + Thiamin diphosphate (R00617, EC 2.7.4.16). Catalysed by thiamine-monophosphate kinase: thiL (V6L79_05830).

## Molybdenum cofactor biosynthesis, GTP => molybdenum cofactor (module M00880, partly present)
Step 1: GTP => (8S)-3',8-Cyclo-7,8-dihydroguanosine 5'-triphosphate. GTP + S-Adenosyl-L-methionine + Reduced acceptor <=> (8S)-3',8-Cyclo-7,8-dihydroguanosine 5'-triphosphate + 5'-Deoxyadenosine + L-Methionine + Acceptor (R09394, EC 4.1.99.22). Catalysed by GTP 3',8-cyclase: V6L79_09650.
Step 2: (8S)-3',8-Cyclo-7,8-dihydroguanosine 5'-triphosphate => Precursor Z. (8S)-3',8-Cyclo-7,8-dihydroguanosine 5'-triphosphate + H2O <=> Precursor Z + Diphosphate (R11372, EC 4.6.1.17). Catalysed by cyclic pyranopterin monophosphate synthase: moaC (V6L79_22970).
Step 3: Precursor Z => Molybdopterin. Precursor Z + 2 Thiocarboxy-[sulfur-carrier protein] <=> Molybdopterin + 2 Sulfur-carrier protein (R09395, EC 2.8.1.12). Catalysed by molybdopterin synthase catalytic subunit: moaE (V6L79_22960).
Step 4: Molybdopterin => Adenylated molybdopterin. ATP + Molybdopterin <=> Diphosphate + Adenylated molybdopterin (R09726, EC 2.7.7.75). Catalysed by molybdopterin adenylyltransferase: moaB (V6L79_10055).
Step 5: Adenylated molybdopterin => Molybdoenzyme molybdenum cofactor. Reaction R09735.

## Pyrimidine ribonucleotide biosynthesis, UMP => UDP/UTP,CDP/CTP (module M00052, partly present)
Step 1: UMP <=> UDP. ATP + UMP <=> ADP + UDP (R00158, EC 2.7.4.22). Catalysed by uridylate kinase: pyrH (V6L79_22400).
Step 2: UDP <=> UTP. ATP + UDP <=> ADP + UTP (R00156, EC 2.7.4.6). Catalysed by nucleoside-diphosphate kinase: ndk.
Step 3: UTP => CTP. Reaction R00571 or R00573.
Step 4: CTP <=> CDP. ATP + CDP <=> ADP + CTP (R00570, EC 2.7.4.6). Catalysed by nucleoside-diphosphate kinase: ndk.

## C1-unit interconversion, prokaryotes (module M00140, partly present)
Step 1: Tetrahydrofolate => 5,10-Methylenetetrahydrofolate. 5,10-Methylenetetrahydrofolate + Glycine + H2O <=> Tetrahydrofolate + L-Serine (R00945, EC 2.1.2.1). Catalysed by glycine hydroxymethyltransferase: glyA (V6L79_04985), glyA (V6L79_06620).
Step 2: 5,10-Methylenetetrahydrofolate <=> 5,10-Methenyltetrahydrofolate. 5,10-Methylenetetrahydrofolate + NADP+ <=> 5,10-Methenyltetrahydrofolate + NADPH (R01220, EC 1.5.1.5). Catalysed by methylenetetrahydrofolate dehydrogenase (NADP+) / methenyltetrahydrofolate cyclohydrolase: folD (V6L79_20505).
Step 3: 5,10-Methenyltetrahydrofolate <=> 10-Formyltetrahydrofolate. 5,10-Methenyltetrahydrofolate + H2O <=> 10-Formyltetrahydrofolate + H+ (R01655, EC 3.5.4.9). Catalysed by methylenetetrahydrofolate dehydrogenase (NADP+) / methenyltetrahydrofolate cyclohydrolase: folD.
Step 4: 10-Formyltetrahydrofolate => Tetrahydrofolate. Reaction R00943.

## Further reactions
- Cobalt-factor III => Cobalt-precorrin 4. S-Adenosyl-L-methionine + Cobalt-factor III + Reduced acceptor <=> S-Adenosyl-L-homocysteine + Cobalt-precorrin 4 + Acceptor (R11580, EC 2.1.1.272). Catalysed by cobalt-precorrin 5A hydrolase / cobalt-factor III methyltransferase / precorrin-3B C17-methyltransferase: cobJ.
- Cobalt-precorrin 4 => Cobalt-precorrin 5A. Cobalt-precorrin 4 + S-Adenosyl-L-methionine <=> Cobalt-precorrin 5A + S-Adenosyl-L-homocysteine (R05810, EC 2.1.1.271). Catalysed by precorrin-4/cobalt-precorrin-4 C11-methyltransferase: cobM.
- Cobalt-precorrin 5A => Cobalt-precorrin 5B. Cobalt-precorrin 5A + H2O <=> Cobalt-precorrin 5B + Acetaldehyde (R07772, EC 3.7.1.12). Catalysed by cobalt-precorrin 5A hydrolase / cobalt-factor III methyltransferase / precorrin-3B C17-methyltransferase: cobJ.
- Cobalt-dihydro-precorrin 6 => Cobalt-precorrin 7. Cobalt-dihydro-precorrin 6 + S-Adenosyl-L-methionine <=> Cobalt-precorrin 7 + S-Adenosyl-L-homocysteine + CO2 (R07774, EC 2.1.1.196). Catalysed by precorrin-6B C5,15-methyltransferase / cobalt-precorrin-6B C5,C15-methyltransferase: cbiE.
- Cobalt-precorrin 7 => Cobalt-precorrin 8. Cobalt-precorrin 7 + S-Adenosyl-L-methionine <=> Cobalt-precorrin 8 + S-Adenosyl-L-homocysteine (R07775, EC 2.1.1.289). Catalysed by precorrin-6B C5,15-methyltransferase / cobalt-precorrin-6B C5,C15-methyltransferase: cbiE.
- GTP => 2,5-Diamino-6-(5-phospho-D-ribosylamino)pyrimidin-4(3H)-one. GTP + 4 H2O <=> Formate + 2,5-Diamino-6-(5-phospho-D-ribosylamino)pyrimidin-4(3H)-one + 2 Orthophosphate (R00425, EC 3.5.4.25). Catalysed by GTP cyclohydrolase II: ribA (V6L79_05835); 3,4-dihydroxy 2-butanone 4-phosphate synthase / GTP cyclohydrolase II: ribBA (V6L79_05815).
- 2,5-Diamino-6-(5-phospho-D-ribosylamino)pyrimidin-4(3H)-one => 5-Amino-6-(5'-phosphoribosylamino)uracil. 2,5-Diamino-6-(5-phospho-D-ribosylamino)pyrimidin-4(3H)-one + H2O <=> 5-Amino-6-(5'-phosphoribosylamino)uracil + Ammonia (R03459, EC 3.5.4.26). Catalysed by diaminohydroxyphosphoribosylaminopyrimidine deaminase / 5-amino-6-(5-phosphoribosylamino)uracil reductase: ribD (V6L79_05805).
- 5-Amino-6-(5'-phosphoribosylamino)uracil => 5-Amino-6-(5'-phospho-D-ribitylamino)uracil. 5-Amino-6-(5'-phospho-D-ribitylamino)uracil + NADP+ <=> 5-Amino-6-(5'-phosphoribosylamino)uracil + NADPH + H+ (R03458, EC 1.1.1.193). Catalysed by diaminohydroxyphosphoribosylaminopyrimidine deaminase / 5-amino-6-(5-phosphoribosylamino)uracil reductase: ribD.
- D-Ribulose 5-phosphate => L-3,4-Dihydroxybutan-2-one 4-phosphate. D-Ribulose 5-phosphate <=> L-3,4-Dihydroxybutan-2-one 4-phosphate + Formate (R07281, EC 4.1.99.12). Catalysed by 3,4-dihydroxy 2-butanone 4-phosphate synthase / GTP cyclohydrolase II: ribBA.
- Demethylmenaquinol => Menaquinol. Demethylmenaquinol + S-Adenosyl-L-methionine <=> Menaquinol + S-Adenosyl-L-homocysteine (R09736, EC 2.1.1.163). Catalysed by demethylmenaquinone methyltransferase / 2-methoxy-6-polyprenyl-1,4-benzoquinol methylase: ubiE.
- Coproporphyrin III => Fe-coproporphyrin III. Fe-coproporphyrin III + 2 H+ <=> Coproporphyrin III + Fe2+ (R11329, EC 4.99.1.9). Catalysed by protoporphyrin/coproporphyrin ferrochelatase: hemH.
- 7,8-Dihydroneopterin => 6-(Hydroxymethyl)-7,8-dihydropterin. 7,8-Dihydroneopterin <=> Glycolaldehyde + 6-(Hydroxymethyl)-7,8-dihydropterin (R03504, EC 4.1.2.25). Catalysed by 7,8-dihydroneopterin aldolase/epimerase/oxygenase: folB (V6L79_05240).
- 6-(Hydroxymethyl)-7,8-dihydropterin => Dihydropteroate. 6-(Hydroxymethyl)-7,8-dihydropterin + 4-Aminobenzoate <=> Dihydropteroate + H2O (R03066, EC 2.5.1.15). Catalysed by dihydropteroate synthase: folP (V6L79_24090).
- 6-Hydroxymethyl-7,8-dihydropterin diphosphate => Dihydropteroate. 6-Hydroxymethyl-7,8-dihydropterin diphosphate + 4-Aminobenzoate <=> Diphosphate + Dihydropteroate (R03067, EC 2.5.1.15). Catalysed by dihydropteroate synthase: folP.
- Dihydropteroate => Dihydrofolate. ATP + Dihydropteroate + L-Glutamate <=> ADP + Orthophosphate + Dihydrofolate (R02237, EC 6.3.2.12, 6.3.2.17). Catalysed by dihydrofolate synthase / folylpolyglutamate synthase: folC (V6L79_13095).
- D-Glucose 1-phosphate => UDP-glucose. UTP + D-Glucose 1-phosphate <=> Diphosphate + UDP-glucose (R00289, EC 2.7.7.9). Catalysed by UTP--glucose-1-phosphate uridylyltransferase: galU (V6L79_15370).
- L-Gulonate => L-Gulono-1,4-lactone. L-Gulono-1,4-lactone + H2O <=> L-Gulonate (R02933, EC 3.1.1.17). Catalysed by gluconolactonase: V6L79_16750.
- 3-Methyl-2-oxobutanoic acid => 2-Dehydropantoate. 5,10-Methylenetetrahydrofolate + 3-Methyl-2-oxobutanoic acid + H2O <=> Tetrahydrofolate + 2-Dehydropantoate (R01226, EC 2.1.2.11). Catalysed by 3-methyl-2-oxobutanoate hydroxymethyltransferase: panB (V6L79_23995).
- Pantetheine 4'-phosphate => Dephospho-CoA. ATP + Pantetheine 4'-phosphate <=> Diphosphate + Dephospho-CoA (R03035, EC 2.7.7.3). Catalysed by pantetheine-phosphate adenylyltransferase: coaD (V6L79_04425).
- L-Glutamine => Carbamoyl phosphate. 2 ATP + L-Glutamine + HCO3- + H2O <=> 2 ADP + Orthophosphate + L-Glutamate + Carbamoyl phosphate (R00575, EC 6.3.5.5). Catalysed by carbamoyl-phosphate synthase large subunit: carB (V6L79_24115); carbamoyl-phosphate synthase small subunit: carA (V6L79_24120).
- Orotate + 5-Phospho-alpha-D-ribose 1-diphosphate => Orotidine 5'-phosphate. Orotidine 5'-phosphate + Diphosphate <=> Orotate + 5-Phospho-alpha-D-ribose 1-diphosphate (R01870, EC 2.4.2.10). Catalysed by orotate phosphoribosyltransferase: pyrE (V6L79_03870).
- Orotidine 5'-phosphate => UMP. Orotidine 5'-phosphate <=> UMP + CO2 (R00965, EC 4.1.1.23). Catalysed by orotidine-5'-phosphate decarboxylase: pyrF (V6L79_11800).
- (R)-Pantoate + beta-Alanine => Pantothenate. ATP + (R)-Pantoate + beta-Alanine <=> AMP + Diphosphate + Pantothenate (R02473, EC 6.3.2.1). Catalysed by pantoate--beta-alanine ligase: panC (V6L79_24000).
- Dephospho-CoA => CoA. ATP + Dephospho-CoA <=> ADP + CoA (R00130, EC 2.7.1.24). Catalysed by dephospho-CoA kinase: coaE (V6L79_06870).
- 8-Amino-7-(carboxyamino)nonanoate => Dethiobiotin. 8-Amino-7-(carboxyamino)nonanoate + ATP <=> Dethiobiotin + ADP + Orthophosphate (R12934, EC 6.3.3.3). Catalysed by dethiobiotin synthetase: bioD.
- Chorismate => 4-Amino-4-deoxychorismate. Chorismate + L-Glutamine <=> 4-Amino-4-deoxychorismate + L-Glutamate (R01716, EC 2.6.1.85). Catalysed by para-aminobenzoate synthetase component I: pabB (V6L79_09305).
- 4-Amino-4-deoxychorismate => 4-Aminobenzoate. 4-Amino-4-deoxychorismate <=> 4-Aminobenzoate + Pyruvate (R05553, EC 4.1.3.38). Catalysed by 4-amino-4-deoxychorismate lyase: pabC (V6L79_09620).
- Phylloquinone => Phylloquinol. Phylloquinone + NADH + H+ <=> Phylloquinol + NAD+ (R03816, EC 1.6.5.2). Catalysed by NAD(P)H dehydrogenase (quinone): wrbA (V6L79_09015).
- Heme => Heme O. Heme + H2O + trans,trans-Farnesyl diphosphate <=> Heme O + Diphosphate (R07411, EC 2.5.1.141). Catalysed by heme o synthase: cyoE (V6L79_04105), cyoE (V6L79_07465).
- GTP => 7,8-Dihydroneopterin 3'-triphosphate. GTP + H2O <=> 7,8-Dihydroneopterin 3'-triphosphate + Formate (R00424, EC 3.5.4.16). Catalysed by GTP cyclohydrolase IA: folE (V6L79_19040), folE (V6L79_23240); GTP cyclohydrolase IB: folE2 (V6L79_02830).
- 7,8-Dihydroneopterin 3'-triphosphate => 6-Pyruvoyltetrahydropterin. 7,8-Dihydroneopterin 3'-triphosphate <=> 6-Pyruvoyltetrahydropterin + Triphosphate (R04286, EC 4.2.3.12). Catalysed by 6-pyruvoyltetrahydropterin/6-carboxytetrahydropterin synthase: queD (V6L79_20000).
- 4-Methyl-5-(2-phosphooxyethyl)thiazole + 4-Amino-5-hydroxymethyl-2-methylpyrimidine diphosphate => Thiamin monophosphate. 4-Amino-5-hydroxymethyl-2-methylpyrimidine diphosphate + 4-Methyl-5-(2-phosphooxyethyl)thiazole <=> Diphosphate + Thiamin monophosphate (R03223, EC 2.5.1.3). Catalysed by thiamine-phosphate pyrophosphorylase: thiE.
- Menaquinone => Menaquinol. Menaquinone + H+ + NADH <=> Menaquinol + NAD+ (R02964, EC 1.6.5.2). Catalysed by NAD(P)H dehydrogenase (quinone): wrbA.
- Tetrahydrofolate <=> THF-L-glutamate. ATP + Tetrahydrofolate + L-Glutamate <=> ADP + Orthophosphate + THF-L-glutamate (R00942, EC 6.3.2.17). Catalysed by dihydrofolate synthase / folylpolyglutamate synthase: folC.
- Enzyme N6-(dihydrolipoyl)lysine <=> Enzyme N6-(lipoyl)lysine. Enzyme N6-(dihydrolipoyl)lysine + NAD+ <=> Enzyme N6-(lipoyl)lysine + NADH + H+ (R07618, EC 1.8.1.4). Catalysed by dihydrolipoyl dehydrogenase: lpdA (V6L79_05890), lpdA (V6L79_11280), lpdA (V6L79_12430), lpdA (V6L79_18625).
- Pyridoxal <=> Pyridoxal phosphate. ATP + Pyridoxal <=> ADP + Pyridoxal phosphate (R00174, EC 2.7.1.35). Catalysed by pyridoxine kinase: pdxY (V6L79_02805).
- L-Methionine => S-Adenosyl-L-methionine. Orthophosphate + Diphosphate + S-Adenosyl-L-methionine <=> ATP + L-Methionine + H2O (R00177, EC 2.5.1.6). Catalysed by S-adenosylmethionine synthetase: metK (V6L79_04775).
- Nicotinate => Nicotinate D-ribonucleotide. Nicotinate D-ribonucleotide + Diphosphate + ADP + Orthophosphate <=> Nicotinate + 5-Phospho-alpha-D-ribose 1-diphosphate + ATP + H2O + H+ (R01724, EC 6.3.4.21). Catalysed by nicotinate phosphoribosyltransferase: pncB (V6L79_00670).
- Cob(I)alamin => Cobamide coenzyme. ATP + Cob(I)alamin <=> Triphosphate + Cobamide coenzyme (R01492, EC 2.5.1.17). Catalysed by cob(I)alamin adenosyltransferase: cobO.
- Pyridoxine <=> Pyridoxine phosphate. ATP + Pyridoxine <=> ADP + Pyridoxine phosphate (R01909, EC 2.7.1.35). Catalysed by pyridoxine kinase: pdxY.
- 3-(4-Hydroxyphenyl)pyruvate => Homogentisate. 3-(4-Hydroxyphenyl)pyruvate + Oxygen <=> Homogentisate + CO2 (R02521, EC 1.13.11.27). Catalysed by 4-hydroxyphenylpyruvate dioxygenase: hppD (V6L79_15050).
- Reduced FMN => Dimethylbenzimidazole. Reduced FMN + Oxygen <=> Dimethylbenzimidazole + D-Erythrose 4-phosphate + H2O (R09083, EC 1.13.11.79). Catalysed by 5,6-dimethylbenzimidazole synthase: bluB (V6L79_09150).
- THF-polyglutamate <=> THF-polyglutamate. ATP + THF-polyglutamate(n) + L-Glutamate <=> ADP + Orthophosphate + THF-polyglutamate(n+1) (R04241, EC 6.3.2.17). Catalysed by dihydrofolate synthase / folylpolyglutamate synthase: folC.

## Other genes on the map
- folK (V6L79_05245): 2-amino-4-hydroxy-6-hydroxymethyldihydropteridine diphosphokinase [K00950; EC 2.7.6.3]
- folK (V6L79_23990): 2-amino-4-hydroxy-6-hydroxymethyldihydropteridine diphosphokinase [K00950; EC 2.7.6.3]

## Modules complete in this genome
- Riboflavin biosynthesis, plants and bacteria, GTP => riboflavin/FMN/FAD (M00125)
- Adenine ribonucleotide biosynthesis, IMP => ADP,ATP (M00049)
- NAD biosynthesis, aspartate => quinolinate => NAD (M00115)
- Ubiquinone biosynthesis, prokaryotes, chorismate (+ polyprenyl-PP) => ubiquinol (M00117)
- Glutathione biosynthesis, glutamate => glutathione (M00118)
- Coenzyme A biosynthesis, pantothenate => CoA (M00120)
- Heme biosynthesis, plants and bacteria, glutamate => heme (M00121)
- Cobalamin biosynthesis, cobyrinate a,c-diamide => cobalamin (M00122)
- Biotin biosynthesis, pimeloyl-ACP/CoA => biotin (M00123)
- Pyridoxal phosphate biosynthesis, erythrose-4P => pyridoxal-P (M00124)
- Pimeloyl-ACP biosynthesis, BioC-BioH pathway, malonyl-ACP => pimeloyl-ACP (M00572)
- Lipoic acid biosynthesis, plants and bacteria, octanoyl-ACP => dihydrolipoyl-E2/H (M00881)
